PWY-8140 in an organism or community that the file does not name
Subsystem of GCA_006742065.1 (dienerlab/2026_strain_course), a genome-scale metabolic model of an organism or community that the file does not name. It holds 5 reactions and 1 gene.

1. glutamine racemase (rxn00417_c0), EC 5.1.1.10, 5.1.1.1
   L-Glutamine <-> D-Glutamine  (cytosol)
   Genes: AP019716_1_816

2. serine racemase (rxn00425_c0), EC 5.1.1.10, 5.1.1.1
   L-Serine <-> D-Serine  (cytosol)
   Genes: AP019716_1_816

3. ornithine racemase (rxn00472_c0), EC 5.1.1.10, 5.1.1.1
   Ornithine <-> D-Ornithine  (cytosol)
   Genes: AP019716_1_816

4. 2-Amino-3-mercaptopropionic acid racemase (rxn00652_c0), EC 5.1.1.10, 5.1.1.1
   L-Cysteine <-> D-Cysteine  (cytosol)
   Genes: AP019716_1_816

5. amino-acid racemase (rxn05955_c0), EC 5.1.1.10, 5.1.1.1
   L-Amino acid <-> D-Amino acid  (cytosol)
   Genes: AP019716_1_816